ModelinRefCondition_4abz_c (bgoli/cbmpy-dev): Sulfolipid Biosynthesis
Organism: an organism or community that the file does not name
10 reactions.
The model file names no subsystems; reactions are grouped by the subsystem or pathway that their identifiers have in BiGG, VMH, KEGG or MetaCyc, so a group may be only a fragment of its pathway.

- H+ + UDPglucose + Sulfite -> H2O + UDP-6-sulfoquinovose in the cytosol. UDP-6-sulfo-6-deoxyglucose sulfohydrolase (EC 3.13.1.1), no gene assigned.
- H2O + 1,2-Diacyl-sn-glycerol (dioctadec-9-12-dienoyl, n-C18_2) + UDP-6-sulfoquinovose -> H+ + UDP + Sulfoquinovosyldiacylglycerol (n-C18_2) in the cytosol. sulfoquinovosyltransferase  (n-C18_2), no gene assigned.
- H2O + 1,2-Diacyl-sn-glycerol (dioctadecanoyl, n-C18_0) + UDP-6-sulfoquinovose -> H+ + UDP + Sulfoquinovosyldiacylglycerol (n-C18_0) in the cytosol. sulfoquinovosyltransferase  (n-C18_0), no gene assigned.
- H2O + 1,2-Diacyl-sn-glycerol (dioctadec-9-enoyl, n-C18_1) + UDP-6-sulfoquinovose -> H+ + UDP + Sulfoquinovosyldiacylglycerol (n-C18_1) in the cytosol. sulfoquinovosyltransferase  (n-C18_1), no gene assigned.
- H2O + 1,2-Diacyl-sn-glycerol (dioctadec-6-9-12-15-tetraenoyl, n-C18_4) + UDP-6-sulfoquinovose -> H+ + UDP + Sulfoquinovosyldiacylglycerol (n-C18_4) in the cytosol. sulfoquinovosyltransferase  (n-C18_4), no gene assigned.
- H2O + 1,2-Diacyl-sn-glycerol (dioctadec-9-12-15-trienoyl, n-C18_3) + UDP-6-sulfoquinovose -> H+ + UDP + Sulfoquinovosyldiacylglycerol (n-C18_3) in the cytosol. sulfoquinovosyltransferase  (n-C18_3), no gene assigned.
- H2O + 1,2-Diacyl-sn-glycerol (dihexadec-9-enoyl, n-C16_1) + UDP-6-sulfoquinovose -> H+ + UDP + Sulfoquinovosyldiacylglycerol (n-C16_1) in the cytosol. sulfoquinovosyltransferase  (n-C16_1), no gene assigned.
- H2O + 1,2-Diacyl-sn-glycerol (dihexadecanoyl, n-C16_0) + UDP-6-sulfoquinovose -> H+ + UDP + Sulfoquinovosyldiacylglycerol (n-C16_0) in the cytosol. sulfoquinovosyltransferase  (n-C16_0), no gene assigned.
- H2O + 1,2-Diacyl-sn-glycerol (dioctadec-11-enoyl, n-C18_1) + UDP-6-sulfoquinovose -> H+ + UDP + Sulfoquinovosyldiacylglycerol (n-C18_1) in the cytosol. sulfoquinovosyltransferase  (n-C18_1), no gene assigned.
- H2O + 1,2-Diacyl-sn-glycerol (dioctadec-6-9-12-trienoyl, n-C18_3) + UDP-6-sulfoquinovose -> H+ + UDP + Sulfoquinovosyldiacylglycerol (n-C18_3) in the cytosol. sulfoquinovosyltransferase  (n-C18_3), no gene assigned.